# Streptomycin biosynthesis - Escherichia coli LY180
KEGG pathway ecol00521
Organism: Escherichia coli LY180 (Prokaryotes > Bacteria > Enterobacteria > Escherichia)
The steps and any description are KEGG's general ones. This genome's genes are matched to them by orthology.
Class: Metabolism > Biosynthesis of other secondary metabolites

dTDP-L-Rha biosynthesis, Glc-1P => dTDP-L-Rha (module M00793, partly present):
1. D-Glucose 1-phosphate => dTDP-glucose. dTTP + D-Glucose 1-phosphate <=> Diphosphate + dTDP-glucose (R02328, EC 2.7.7.24). Catalysed by glucose-1-phosphate thymidylyltransferase: LY180_19620.
2. dTDP-glucose => dTDP-4-oxo-6-deoxy-D-glucose. dTDP-glucose <=> dTDP-4-oxo-6-deoxy-D-glucose + H2O (R06513, EC 4.2.1.46). Catalysed by dTDP-glucose 4,6-dehydratase: LY180_19615.
3. dTDP-4-oxo-6-deoxy-D-glucose => dTDP-4-dehydro-beta-L-rhamnose. Reaction R06514. No gene is listed for this step.
4. dTDP-4-dehydro-beta-L-rhamnose => dTDP-L-rhamnose. Reaction R02777. No gene is listed for this step.

Further reactions:
D-Glucose 1-phosphate <=> D-Glucose 6-phosphate (R08639, EC 5.4.2.2). Catalysed by phosphoglucomutase: LY180_03670.
1D-myo-Inositol 3-phosphate => myo-Inositol. 1D-myo-Inositol 3-phosphate + H2O <=> myo-Inositol + Orthophosphate (R01187, EC 3.1.3.25). Catalysed by myo-inositol-1(or 4)-monophosphatase: LY180_12985.
D-Glucose => D-Glucose 6-phosphate. ATP + D-Glucose <=> ADP + D-Glucose 6-phosphate (R00299, EC 2.7.1.2). Catalysed by glucokinase: glk (LY180_12315).
